A KEGG organism pathway
Organism: Haliangium ochraceum (Prokaryotes > Bacteria > Myxococcota > Haliangium) (part 2 of 3)
Derived from the reference map by orthology, which does not show that the pathway is active here.

Reaction sequence 16
6. (R)-5-Diphosphomevalonate <=> Isopentenyl diphosphate. ATP + (R)-5-Diphosphomevalonate <=> ADP + Orthophosphate + Isopentenyl diphosphate + CO2 (R01121, EC 4.1.1.33). Catalysed by diphosphomevalonate decarboxylase: Hoch_3408.
7. Isopentenyl diphosphate <=> Dimethylallyl diphosphate (R01123, EC 5.3.3.2). Catalysed by isopentenyl-diphosphate Delta-isomerase: Hoch_3410.

Reaction sequence 17
1. L-Valine <=> 3-Methyl-2-oxobutanoic acid. L-Valine + 2-Oxoglutarate <=> 3-Methyl-2-oxobutanoic acid + L-Glutamate (R01214, EC 2.6.1.42). Catalysed by branched-chain amino acid aminotransferase: Hoch_1085, Hoch_3033, Hoch_3367, Hoch_6151, Hoch_6535.
2. 3-Methyl-2-oxobutanoic acid <=> 2-Dehydropantoate. 5,10-Methylenetetrahydrofolate + 3-Methyl-2-oxobutanoic acid + H2O <=> Tetrahydrofolate + 2-Dehydropantoate (R01226, EC 2.1.2.11). Catalysed by 3-methyl-2-oxobutanoate hydroxymethyltransferase: Hoch_2431.
3. 2-Dehydropantoate <=> (R)-Pantoate. (R)-Pantoate + NADP+ <=> 2-Dehydropantoate + NADPH + H+ (R02472, EC 1.1.1.169). Catalysed by 2-dehydropantoate 2-reductase: Hoch_6340.
4. New starting compound: L-Aspartate <=> beta-Alanine. L-Aspartate <=> beta-Alanine + CO2 (R00489, EC 4.1.1.15). Catalysed by glutamate decarboxylase: Hoch_6749.
5. (R)-Pantoate + beta-Alanine <=> Pantothenate. ATP + (R)-Pantoate + beta-Alanine <=> AMP + Diphosphate + Pantothenate (R02473, EC 6.3.2.1). Catalysed by pantoate--beta-alanine ligase: Hoch_2430.

Reaction sequence 18 (genes listed for only part of it)
1. Lycopene <=> gamma-Carotene (R05341, EC 5.5.1.19). Catalysed by lycopene beta-cyclase: Hoch_2209.
2. gamma-Carotene <=> beta-Carotene (R03824, EC 5.5.1.19). Catalysed by lycopene beta-cyclase: Hoch_2209.
3. beta-Carotene <=> beta-Cryptoxanthin. Reaction R07558. No gene is listed for this step.
4. beta-Cryptoxanthin <=> Zeaxanthin. Reaction R07559. No gene is listed for this step.

Further reactions
  7,9,12-Octaketide intermediate 3 <=> Octaketide bicyclic intermediate. 7,9,12-Octaketide intermediate 3 <=> Octaketide bicyclic intermediate + H2O (R09305, EC 4.-.-.-). Catalysed by cyclase: Hoch_6778.
  3-Oxo-OPC8-CoA <=> OPC6-CoA. OPC6-CoA + Acetyl-CoA <=> CoA + 3-Oxo-OPC8-CoA (R07891, EC 2.3.1.16). Catalysed by acetyl-CoA acyltransferase: Hoch_3455, Hoch_6698.
  3-Oxo-OPC6-CoA <=> OPC4-CoA. OPC4-CoA + Acetyl-CoA <=> CoA + 3-Oxo-OPC6-CoA (R07895, EC 2.3.1.16). Catalysed by acetyl-CoA acyltransferase: Hoch_3455, Hoch_6698.
  3-Oxo-OPC4-CoA <=> (+)-7-Isojasmonic acid CoA. (+)-7-Isojasmonic acid CoA + Acetyl-CoA <=> CoA + 3-Oxo-OPC4-CoA (R07899, EC 2.3.1.16). Catalysed by acetyl-CoA acyltransferase: Hoch_3455, Hoch_6698.
  (S)-3-Hydroxy-3-methylglutaryl-CoA <=> (R)-Mevalonate. (R)-Mevalonate + CoA + 2 NAD+ <=> (S)-3-Hydroxy-3-methylglutaryl-CoA + 2 NADH + 2 H+ (R02081, EC 1.1.1.88). Catalysed by hydroxymethylglutaryl-CoA reductase: Hoch_3406, Hoch_5714.
  (5S,6S)-6-Amino-5-hydroxycyclohexa-1,3-diene-1-carboxylate <=> (1R,6S)-6-Amino-5-oxocyclohex-2-ene-1-carboxylate (R09707, EC 5.3.3.17). Catalysed by trans-2,3-dihydro-3-hydroxyanthranilate isomerase: Hoch_1777, Hoch_6290.
  Pyruvate <=> (S)-2-Acetolactate. (S)-2-Acetolactate + CO2 <=> 2 Pyruvate (R00226, EC 2.2.1.6). Catalysed by acetolactate synthase I/II/III large subunit: Hoch_5290.
  2-Oxobutanoate <=> (S)-2-Aceto-2-hydroxybutanoate. Pyruvate + 2-Oxobutanoate <=> (S)-2-Aceto-2-hydroxybutanoate + CO2 (R08648, EC 2.2.1.6). Catalysed by acetolactate synthase I/II/III large subunit: Hoch_5290.
  (S)-3-Methyl-2-oxopentanoic acid <=> L-Isoleucine. L-Isoleucine + 2-Oxoglutarate <=> (S)-3-Methyl-2-oxopentanoic acid + L-Glutamate (R02199, EC 2.6.1.42). Catalysed by branched-chain amino acid aminotransferase: Hoch_1085, Hoch_3033, Hoch_3367, Hoch_6151, Hoch_6535.
  2-Methoxy-6-all-trans-polyprenyl-1,4-benzoquinol <=> 5-Methoxy-2-methyl-3-(all-trans-polyprenyl)benzene-1,4-diol. S-Adenosyl-L-methionine + 2-Methoxy-6-all-trans-polyprenyl-1,4-benzoquinol <=> S-Adenosyl-L-homocysteine + 5-Methoxy-2-methyl-3-(all-trans-polyprenyl)benzene-1,4-diol (R09737, EC 2.1.1.201). Catalysed by demethylmenaquinone methyltransferase / 2-methoxy-6-polyprenyl-1,4-benzoquinol methylase: Hoch_5715.
  D-Mannose 6-phosphate <=> D-Mannose 1-phosphate (R01818, EC 5.4.2.8). Catalysed by phosphomannomutase: Hoch_4238; phosphomannomutase / phosphoglucomutase: Hoch_5049.
  D-Mannose 1-phosphate <=> GDP-mannose. GTP + D-Mannose 1-phosphate <=> Diphosphate + GDP-mannose (R00885, EC 2.7.7.13). Catalysed by mannose-1-phosphate guanylyltransferase: Hoch_6775; mannose-1-phosphate guanylyltransferase: Hoch_5048.
  Uroporphyrinogen III <=> Precorrin 2. 2 S-Adenosyl-L-methionine + Uroporphyrinogen III <=> 2 S-Adenosyl-L-homocysteine + Precorrin 2 (R03194, EC 2.1.1.107). Catalysed by uroporphyrinogen III methyltransferase / synthase: Hoch_3452.
  Anthraniloyl-CoA <=> 2-Methylquinolin-4-ol. Anthraniloyl-CoA + 2 Malonyl-CoA <=> 2-Methylquinolin-4-ol + 3 CO2 + 3 CoA (R12049, EC 2.3.1.-). Catalysed by acyl carrier protein: Hoch_1081, Hoch_2945, Hoch_5650, Hoch_6525.
  Indoleglycerol phosphate <=> Indole. Indoleglycerol phosphate <=> Indole + D-Glyceraldehyde 3-phosphate (R02340, EC 4.2.1.20). Catalysed by tryptophan synthase alpha chain: Hoch_5128; tryptophan synthase beta chain: Hoch_5127.
  L-Methionine <=> S-Adenosyl-L-methionine. Orthophosphate + Diphosphate + S-Adenosyl-L-methionine <=> ATP + L-Methionine + H2O (R00177, EC 2.5.1.6). Catalysed by S-adenosylmethionine synthetase: Hoch_4271.
  L-4-Hydroxyphenylglycine + L-Arginine + L-Serine <=> Nocardicin G. 5 ATP + 3 L-4-Hydroxyphenylglycine + L-Arginine + L-Serine + H2O <=> 5 AMP + 5 Diphosphate + Nocardicin G + L-4-Hydroxyphenylglycyl-L-arginine (R10880). Catalysed by MbtH protein: Hoch_1365, Hoch_4320.
  L-Tryptophan <=> Tryptamine. L-Tryptophan <=> Tryptamine + CO2 (R00685, EC 4.1.1.105, 4.1.1.28). Catalysed by aromatic-L-amino-acid/L-tryptophan decarboxylase: Hoch_1305, Hoch_4065, Hoch_4339, Hoch_6192.
  dTDP-glucose <=> dTDP-4-oxo-6-deoxy-D-glucose. dTDP-glucose <=> dTDP-4-oxo-6-deoxy-D-glucose + H2O (R06513, EC 4.2.1.46). Catalysed by dTDP-glucose 4,6-dehydratase: Hoch_6383.
  dTDP-4-dehydro-beta-L-rhamnose <=> dTDP-L-rhamnose. dTDP-L-rhamnose + NADP+ <=> dTDP-4-dehydro-beta-L-rhamnose + NADPH + H+ (R02777, EC 1.1.1.133). Catalysed by dTDP-4-dehydrorhamnose reductase: Hoch_0110.
  delta-Carotene <=> alpha-Carotene (R06962, EC 5.5.1.19). Catalysed by lycopene beta-cyclase: Hoch_2209.
  Chorismate <=> Prephenate (R01715, EC 5.4.99.5). Catalysed by chorismate mutase / prephenate dehydratase: Hoch_6846.
  Prephenate <=> Phenylpyruvate. Prephenate <=> Phenylpyruvate + H2O + CO2 (R01373, EC 4.2.1.51). Catalysed by chorismate mutase / prephenate dehydratase: Hoch_6846.
  Phenylpyruvate <=> L-Phenylalanine. L-Phenylalanine + 2-Oxoglutarate <=> Phenylpyruvate + L-Glutamate (R00694, EC 2.6.1.1, 2.6.1.9). Catalysed by aspartate aminotransferase: Hoch_4968; histidinol-phosphate aminotransferase: Hoch_0106, Hoch_3273; aspartate aminotransferase: Hoch_5530.
  alpha-Isopropylmalate <=> 2-Isopropylmaleate. alpha-Isopropylmalate <=> 2-Isopropylmaleate + H2O (R03968, EC 4.2.1.33). Catalysed by 3-isopropylmalate/(R)-2-methylmalate dehydratase large subunit: Hoch_0166, Hoch_4481.
  (2R,3S)-3-Isopropylmalate <=> 2-Isopropylmaleate. (2R,3S)-3-Isopropylmalate <=> 2-Isopropylmaleate + H2O (R04001, EC 4.2.1.33). Catalysed by 3-isopropylmalate/(R)-2-methylmalate dehydratase large subunit: Hoch_0166, Hoch_4481.
  (2R,3S)-3-Isopropylmalate <=> (2S)-2-Isopropyl-3-oxosuccinate. (2R,3S)-3-Isopropylmalate + NAD+ <=> (2S)-2-Isopropyl-3-oxosuccinate + NADH + H+ (R04426, EC 1.1.1.85). Catalysed by 3-isopropylmalate dehydrogenase: Hoch_6339.
  L-Arogenate <=> L-Phenylalanine. L-Arogenate <=> L-Phenylalanine + H2O + CO2 (R00691, EC 4.2.1.51). Catalysed by chorismate mutase / prephenate dehydratase: Hoch_6846.
  L-Glutamate + L-Cysteine => gamma-L-Glutamyl-L-cysteine. ATP + L-Glutamate + L-Cysteine <=> ADP + Orthophosphate + gamma-L-Glutamyl-L-cysteine (R00894, EC 6.3.2.2). Catalysed by glutamate---cysteine ligase: Hoch_4142.
  L-Histidine => Hercynine. L-Histidine + 3 S-Adenosyl-L-methionine + H+ <=> Hercynine + 3 S-Adenosyl-L-homocysteine (R01169, EC 2.1.1.44). Catalysed by L-histidine Nalpha-methyltransferase: Hoch_6117.
  trans,trans-Farnesyl diphosphate <=> di-trans,poly-cis-Undecaprenyl diphosphate. trans,trans-Farnesyl diphosphate + 8 Isopentenyl diphosphate <=> di-trans,poly-cis-Undecaprenyl diphosphate + 8 Diphosphate (R06447, EC 2.5.1.31). Catalysed by undecaprenyl diphosphate synthase: Hoch_0486.
  trans,trans-Farnesyl diphosphate <=> (1E,4S,5E,7R)-Germacra-1(10),5-dien-11-ol. trans,trans-Farnesyl diphosphate + H2O <=> (1E,4S,5E,7R)-Germacra-1(10),5-dien-11-ol + Diphosphate (R07647, EC 4.2.3.22). Catalysed by germacradienol/geosmin synthase: Hoch_1257.
  (1E,4S,5E,7R)-Germacra-1(10),5-dien-11-ol <=> Geosmin. (1E,4S,5E,7R)-Germacra-1(10),5-dien-11-ol + H2O <=> Geosmin + Acetone (R09487, EC 4.1.99.16). Catalysed by germacradienol/geosmin synthase: Hoch_1257.
  trans,trans-Farnesyl diphosphate <=> all-trans-Octaprenyl diphosphate. trans,trans-Farnesyl diphosphate + 5 Isopentenyl diphosphate <=> all-trans-Octaprenyl diphosphate + 5 Diphosphate (R09248, EC 2.5.1.90). Catalysed by octaprenyl-diphosphate synthase: Hoch_5713.
  Acyl-carrier protein + Malonyl-CoA <=> Malonyl-[acyl-carrier protein]. Malonyl-CoA + Acyl-carrier protein <=> CoA + Malonyl-[acyl-carrier protein] (R01626, EC 2.3.1.39). Catalysed by [acyl-carrier-protein] S-malonyltransferase: Hoch_5652.
  Acetyl-CoA <=> Malonyl-CoA. ATP + Acetyl-CoA + HCO3- <=> ADP + Orthophosphate + Malonyl-CoA (R00742, EC 6.4.1.2). Catalysed by acetyl-CoA carboxylase, biotin carboxylase subunit: Hoch_0257, Hoch_2088, Hoch_2750; acetyl-CoA carboxylase carboxyl transferase subunit alpha: Hoch_3652; acetyl-CoA carboxylase carboxyl transferase subunit beta: Hoch_3756; acetyl-CoA carboxylase biotin carboxyl carrier protein: Hoch_0256, Hoch_5457.
  Acetate <=> Acetyl-CoA. ATP + Acetate + CoA <=> AMP + Diphosphate + Acetyl-CoA (R00235, EC 6.2.1.1). Catalysed by acetyl-CoA synthetase: Hoch_5539, Hoch_6139.
  Propanoyl-CoA + Acetyl-CoA <=> 2-Methylacetoacetyl-CoA. Propanoyl-CoA + Acetyl-CoA <=> CoA + 2-Methylacetoacetyl-CoA (R00927, EC 2.3.1.16). Catalysed by acetyl-CoA acyltransferase: Hoch_3455, Hoch_6698.
  cis-beta-D-Glucosyl-2-hydroxycinnamate <=> cis-2-Hydroxycinnamate. cis-beta-D-Glucosyl-2-hydroxycinnamate + H2O <=> cis-2-Hydroxycinnamate + D-Glucose (R04998, EC 3.2.1.21). Catalysed by beta-glucosidase: Hoch_1250, Hoch_2072; beta-glucosidase: Hoch_1481, Hoch_6082.
  Malonyl-CoA <=> 3-Hydroxyhexadeca-4,6,8,10,12,14-hexaenoyl-[acp]. 8 Malonyl-CoA + 7 NADPH + 7 H+ + Acyl-carrier protein <=> 3-Hydroxyhexadeca-4,6,8,10,12,14-hexaenoyl-[acp] + 8 CoA + 8 CO2 + 6 H2O + 7 NADP+ (R11435). Catalysed by enediyne polyketide synthase: Hoch_0693.
  3-Hydroxyhexadeca-4,6,8,10,12,14-hexaenoyl-[acp] <=> 1,3,5,7,9,11,13-Pentadecaheptaene. 3-Hydroxyhexadeca-4,6,8,10,12,14-hexaenoyl-[acp] <=> 1,3,5,7,9,11,13-Pentadecaheptaene + CO2 + Acyl-carrier protein (R11436). Catalysed by enediyne core biosynthesis thioesterase: Hoch_0692.
  Malonyl-CoA <=> Dodecanoyl-[acyl-carrier protein]. Malonyl-CoA + Acetyl-CoA <=> Dodecanoyl-[acyl-carrier protein] (R11671). Catalysed by 3-oxoacyl-[acyl-carrier protein] reductase: Hoch_0481, Hoch_5030, Hoch_5197, Hoch_5651; enoyl-[acyl-carrier protein] reductase I: Hoch_4907; [acyl-carrier-protein] S-malonyltransferase: Hoch_5652.
  4-Hydroxybenzoyl-CoA <=> 4-Hydroxybenzoate. 4-Hydroxybenzoyl-CoA + H2O <=> 4-Hydroxybenzoate + CoA (R01301, EC 3.1.2.23). Catalysed by 4-hydroxybenzoyl-CoA thioesterase: Hoch_2192.
  L-Aspartate <=> Oxaloacetate. L-Aspartate + 2-Oxoglutarate <=> Oxaloacetate + L-Glutamate (R00355, EC 2.6.1.1). Catalysed by aspartate aminotransferase: Hoch_4968; aspartate aminotransferase: Hoch_5530.
  Oxaloacetate <=> Phosphoenolpyruvate. ATP + Oxaloacetate <=> ADP + Phosphoenolpyruvate + CO2 (R00341, EC 4.1.1.49). Catalysed by phosphoenolpyruvate carboxykinase (ATP): Hoch_2005.
  Pyruvate <=> Phosphoenolpyruvate. ATP + Pyruvate <=> ADP + Phosphoenolpyruvate (R00200, EC 2.7.1.40). Catalysed by pyruvate kinase: Hoch_4428.
  Pyruvate <=> Acetyl-CoA. Pyruvate + CoA + NAD+ <=> Acetyl-CoA + CO2 + NADH + H+ (R00209, EC 1.2.1.104). Catalysed by pyruvate dehydrogenase E1 component subunit alpha: Hoch_3237, Hoch_3708; pyruvate dehydrogenase E1 component subunit beta: Hoch_3236, Hoch_3707; dihydrolipoyl dehydrogenase: Hoch_0240, Hoch_3234, Hoch_3705, Hoch_4996; pyruvate dehydrogenase E2 component (dihydrolipoyllysine-residue acetyltransferase): Hoch_3235, Hoch_3706.
  Pyruvate <=> Acetyl-CoA. 2 Reduced ferredoxin + Acetyl-CoA + CO2 + 2 H+ <=> 2 Oxidized ferredoxin + Pyruvate + CoA (R01196, EC 1.2.7.11). Catalysed by 2-oxoglutarate/2-oxoacid ferredoxin oxidoreductase subunit alpha: Hoch_0072; 2-oxoglutarate/2-oxoacid ferredoxin oxidoreductase subunit beta: Hoch_0071.
  3,4-Dihydroxy-L-phenylalanine <=> Dopamine. 3,4-Dihydroxy-L-phenylalanine <=> Dopamine + CO2 (R02080, EC 4.1.1.28). Catalysed by aromatic-L-amino-acid/L-tryptophan decarboxylase: Hoch_1305, Hoch_4065, Hoch_4339, Hoch_6192.
  Dopamine <=> 3,4-Dihydroxyphenylacetaldehyde. Dopamine + H2O + Oxygen <=> 3,4-Dihydroxyphenylacetaldehyde + Ammonia + Hydrogen peroxide (R04300, EC 1.4.3.4). Catalysed by monoamine oxidase: Hoch_5789.
  (S)-4-Hydroxymandelate <=> 4-Hydroxyphenylglyoxylate. (S)-4-Hydroxymandelate + Oxygen <=> 4-Hydroxyphenylglyoxylate + Hydrogen peroxide (R06633, EC 1.1.3.46). Catalysed by 4-hydroxymandelate oxidase: Hoch_0089.
  L-Tyrosine <=> 3-(4-Hydroxyphenyl)pyruvate. L-Tyrosine + 2-Oxoglutarate <=> 3-(4-Hydroxyphenyl)pyruvate + L-Glutamate (R00734, EC 2.6.1.1, 2.6.1.9). Catalysed by aspartate aminotransferase: Hoch_4968; histidinol-phosphate aminotransferase: Hoch_0106, Hoch_3273; aspartate aminotransferase: Hoch_5530.
  L-Tyrosine <=> Tyramine. L-Tyrosine <=> Tyramine + CO2 (R00736, EC 4.1.1.28). Catalysed by aromatic-L-amino-acid/L-tryptophan decarboxylase: Hoch_1305, Hoch_4065, Hoch_4339, Hoch_6192.
  all-trans-Neurosporene <=> beta-Zeacarotene (R04801, EC 5.5.1.19). Catalysed by lycopene beta-cyclase: Hoch_2209.
  Dimethylallyl diphosphate <=> tRNA containing 6-isopentenyladenosine. Dimethylallyl diphosphate + tRNA adenine <=> Diphosphate + tRNA containing 6-isopentenyladenosine (R01122, EC 2.5.1.75). Catalysed by tRNA dimethylallyltransferase: Hoch_3653.
  Menaquinone <=> Menaquinol. Menaquinone + H+ + NADH <=> Menaquinol + NAD+ (R02964, EC 1.6.5.2). Catalysed by NAD(P)H dehydrogenase (quinone): Hoch_2640; NAD(P)H dehydrogenase (quinone): Hoch_3036.
  Isochorismate <=> (2S,3S)-2,3-Dihydro-2,3-dihydroxybenzoate. Isochorismate + H2O <=> (2S,3S)-2,3-Dihydro-2,3-dihydroxybenzoate + Pyruvate (R03037, EC 3.3.2.1). Catalysed by bifunctional isochorismate lyase / aryl carrier protein: Hoch_2020.
  (2S,3S)-2,3-Dihydro-2,3-dihydroxybenzoate <=> 2,3-Dihydroxybenzoate. (2S,3S)-2,3-Dihydro-2,3-dihydroxybenzoate + NAD+ <=> 2,3-Dihydroxybenzoate + NADH + H+ (R01505, EC 1.3.1.28). Catalysed by 2,3-dihydro-2,3-dihydroxybenzoate dehydrogenase: Hoch_2022.
  2,3-Dihydroxybenzoate <=> Enterochelin. 6 ATP + 3 2,3-Dihydroxybenzoate + 3 L-Serine <=> Enterochelin + 6 AMP + 6 Diphosphate (R07644, EC 6.3.2.14). Catalysed by bifunctional isochorismate lyase / aryl carrier protein: Hoch_2020; 2,3-dihydroxybenzoate---[aryl-carrier protein] ligase: Hoch_2019.
  Phylloquinol <=> Phylloquinone. Phylloquinone + NADH + H+ <=> Phylloquinol + NAD+ (R03816, EC 1.6.5.2). Catalysed by NAD(P)H dehydrogenase (quinone): Hoch_2640; NAD(P)H dehydrogenase (quinone): Hoch_3036.
  L-Valine <=> 3-Methyl-2-oxobutanoic acid. L-Valine + Pyruvate <=> 3-Methyl-2-oxobutanoic acid + L-Alanine (R01215, EC 2.6.1.66). Catalysed by alanine-synthesizing transaminase: Hoch_0374.
  L-Valine <=> 3-Methyl-2-oxobutanoic acid. L-Valine + H2O + NAD+ <=> 3-Methyl-2-oxobutanoic acid + Ammonia + NADH + H+ (R01434, EC 1.4.1.9). Catalysed by leucine dehydrogenase: Hoch_4303, Hoch_5414.
  L-Isoleucine <=> (S)-3-Methyl-2-oxopentanoic acid. L-Isoleucine + NAD+ + H2O <=> (S)-3-Methyl-2-oxopentanoic acid + Ammonia + NADH + H+ (R02196, EC 1.4.1.9). Catalysed by leucine dehydrogenase: Hoch_4303, Hoch_5414.
  2-Oxoglutarate <=> Succinyl-CoA. 2 Reduced ferredoxin + Succinyl-CoA + CO2 + 2 H+ <=> 2 Oxidized ferredoxin + 2-Oxoglutarate + CoA (R01197, EC 1.2.7.11, 1.2.7.3). Catalysed by 2-oxoglutarate/2-oxoacid ferredoxin oxidoreductase subunit alpha: Hoch_0072; 2-oxoglutarate/2-oxoacid ferredoxin oxidoreductase subunit beta: Hoch_0071.
  2-Oxoglutarate <=> Succinyl-CoA. 2-Oxoglutarate + CoA + NAD+ <=> Succinyl-CoA + CO2 + NADH + H+ (R08549, EC 1.2.1.105). Catalysed by 2-oxoglutarate dehydrogenase E1 component: Hoch_4994; dihydrolipoyl dehydrogenase: Hoch_0240, Hoch_3234, Hoch_3705, Hoch_4996; 2-oxoglutarate dehydrogenase E2 component (dihydrolipoamide succinyltransferase): Hoch_4995.
  L-Glutamate <=> 2-Oxoglutarate. 2 L-Glutamate + NADP+ <=> L-Glutamine + 2-Oxoglutarate + NADPH + H+ (R00114, EC 1.4.1.13). Catalysed by glutamate synthase (NADPH) small chain: Hoch_6713.
  L-Glutamate <=> L-Glutamyl 5-phosphate. ATP + L-Glutamate <=> ADP + L-Glutamyl 5-phosphate (R00239, EC 2.7.2.11). Catalysed by glutamate 5-kinase: Hoch_0430.
  N-Acetyl-L-glutamate <=> N-Acetyl-L-glutamate 5-phosphate. ATP + N-Acetyl-L-glutamate <=> ADP + N-Acetyl-L-glutamate 5-phosphate (R02649, EC 2.7.2.8). Catalysed by acetylglutamate kinase: Hoch_4935; N-acetyl-gamma-glutamyl-phosphate reductase / acetylglutamate kinase: Hoch_4300.
  L-Glutamate + L-Aspartate 4-semialdehyde <=> 2-Oxoglutarate + L-2,4-Diaminobutanoate (R06977, EC 2.6.1.76). Catalysed by diaminobutyrate-2-oxoglutarate transaminase: Hoch_4363, Hoch_6164.
  Uroporphyrinogen I <=> Coproporphyrinogen I. Uroporphyrinogen I <=> Coproporphyrinogen I + 4 CO2 (R04972, EC 4.1.1.37). Catalysed by uroporphyrinogen decarboxylase: Hoch_5896.
  Heme <=> Heme O. Heme + H2O + trans,trans-Farnesyl diphosphate <=> Heme O + Diphosphate (R07411, EC 2.5.1.141). Catalysed by heme o synthase: Hoch_0503.
  Heme O <=> Heme A. Heme O + H2O + 2 Acceptor <=> Heme A + 2 Reduced acceptor (R07412, EC 1.17.99.9). Catalysed by heme a synthase: Hoch_2479.
  3-Phospho-D-glycerate <=> 3-Phospho-D-glyceroyl phosphate. ATP + 3-Phospho-D-glycerate <=> ADP + 3-Phospho-D-glyceroyl phosphate (R01512, EC 2.7.2.3). Catalysed by phosphoglycerate kinase: Hoch_3269.
  3-Phospho-D-glycerate <=> 3-Phosphonooxypyruvate. 3-Phospho-D-glycerate + NAD+ <=> 3-Phosphonooxypyruvate + NADH + H+ (R01513, EC 1.1.1.95). Catalysed by D-3-phosphoglycerate dehydrogenase / 2-oxoglutarate reductase: Hoch_4608.
  L-Serine <=> Pyruvate. L-Serine <=> Pyruvate + Ammonia (R00220, EC 4.3.1.17, 4.3.1.19). Catalysed by L-serine dehydratase: Hoch_6540; threonine dehydratase: Hoch_2499, Hoch_4126.
  L-Serine <=> O-Phospho-L-serine. O-Phospho-L-serine + H2O <=> L-Serine + Orthophosphate (R00582, EC 3.1.3.3). Catalysed by phosphoserine phosphatase: Hoch_3292.
  O-Phospho-L-serine <=> 3-Phosphonooxypyruvate. O-Phospho-L-serine + 2-Oxoglutarate <=> 3-Phosphonooxypyruvate + L-Glutamate (R04173, EC 2.6.1.52). Catalysed by phosphoserine aminotransferase: Hoch_0122.
  L-Serine <=> L-Cysteine. L-Serine + Hydrogen sulfide <=> L-Cysteine + H2O (R00891, EC 4.2.1.22). Catalysed by cystathionine beta-synthase: Hoch_5286.
  L-Serine <=> L-Cystathionine. L-Serine + L-Homocysteine <=> L-Cystathionine + H2O (R01290, EC 4.2.1.22). Catalysed by cystathionine beta-synthase: Hoch_5286.
  L-Cystathionine <=> L-Cysteine. L-Cystathionine + H2O <=> L-Cysteine + Ammonia + 2-Oxobutanoate (R01001, EC 4.4.1.1). Catalysed by cystathionine gamma-lyase: Hoch_6707.
  L-Homocysteine <=> L-Methionine. 5-Methyltetrahydrofolate + L-Homocysteine <=> Tetrahydrofolate + L-Methionine (R00946, EC 2.1.1.13). Catalysed by 5-methyltetrahydrofolate--homocysteine methyltransferase: Hoch_5287; methionine synthase / methylenetetrahydrofolate reductase (NADH): Hoch_4784.
  2-(2'-Methylthio)ethylmalic acid <=> 3-(2'-Methylthio)ethylmalic acid (R08620, EC 4.2.1.170). Catalysed by 3-isopropylmalate/(R)-2-methylmalate dehydratase large subunit: Hoch_0166, Hoch_4481.
  2-Oxo-5-methylthiopentanoic acid <=> Homomethionine. 2-Oxo-5-methylthiopentanoic acid + L-Amino acid <=> Homomethionine + 2-Oxo acid (R08622, EC 2.6.1.-). Catalysed by branched-chain amino acid aminotransferase: Hoch_1085, Hoch_3033, Hoch_3367, Hoch_6151, Hoch_6535.
  D-Glycerate <=> 2-Phospho-D-glycerate. D-Glycerate + ATP <=> 2-Phospho-D-glycerate + ADP (R08572, EC 2.7.1.165). Catalysed by glycerate 2-kinase: Hoch_2496, Hoch_4287.
  2-Phospho-D-glycerate <=> Phosphoenolpyruvate. 2-Phospho-D-glycerate <=> Phosphoenolpyruvate + H2O (R00658, EC 4.2.1.11). Catalysed by enolase 1/2/3: Hoch_2249.
  2-Phospho-D-glycerate <=> 3-Phospho-D-glycerate (R01518, EC 5.4.2.11, 5.4.2.12). Catalysed by 2,3-bisphosphoglycerate-independent phosphoglycerate mutase: Hoch_6862; 2,3-bisphosphoglycerate-dependent phosphoglycerate mutase: Hoch_0187.
  Ammonia <=> L-Glutamine. L-Glutamine + H2O <=> L-Glutamate + Ammonia (R00256, EC 3.5.1.2, 6.3.5.5). Catalysed by carbamoyl-phosphate synthase large subunit: Hoch_4206; carbamoyl-phosphate synthase small subunit: Hoch_3947; phosphoribosylformylglycinamidine synthase subunit PurQ / glutaminase: Hoch_3841.
  L-Proline <=> (S)-1-Pyrroline-5-carboxylate. L-Proline + NAD+ <=> (S)-1-Pyrroline-5-carboxylate + NADH + H+ (R01248, EC 1.5.1.2). Catalysed by pyrroline-5-carboxylate reductase: Hoch_4718.
  L-Proline <=> (S)-1-Pyrroline-5-carboxylate. L-Proline + NADP+ <=> (S)-1-Pyrroline-5-carboxylate + NADPH + H+ (R01251, EC 1.5.1.2). Catalysed by pyrroline-5-carboxylate reductase: Hoch_4718.
  L-Proline <=> (S)-1-Pyrroline-5-carboxylate. L-Proline + Quinone <=> (S)-1-Pyrroline-5-carboxylate + Hydroquinone (R01253, EC 1.5.5.2). Catalysed by RHH-type transcriptional regulator, proline utilization regulon repressor / proline dehydrogenase / delta 1-pyrroline-5-carboxylate dehydrogenase: Hoch_4556.
  ATP + Glycerol <=> ADP + sn-Glycerol 3-phosphate (R00847, EC 2.7.1.30). Catalysed by glycerol kinase: Hoch_0291.
  Links 1-Acylglycerol and Glycerol. 1-Acylglycerol + H2O <=> Glycerol + Fatty acid (R01351, EC 3.1.1.23). Catalysed by acylglycerol lipase: Hoch_1698.
  Links Triacylglycerol and 1,2-Diacyl-sn-glycerol. Triacylglycerol + H2O <=> 1,2-Diacyl-sn-glycerol + Fatty acid (R02250, EC 3.1.1.3). Catalysed by triacylglycerol lipase: Hoch_4120, Hoch_6671.
  CDP-diacylglycerol <=> Phosphatidylserine. CDP-diacylglycerol + L-Serine <=> CMP + Phosphatidylserine (R01800, EC 2.7.8.8). Catalysed by CDP-diacylglycerol---serine O-phosphatidyltransferase: Hoch_4721.
  Phosphatidylserine <=> Phosphatidylethanolamine. Phosphatidylserine <=> Phosphatidylethanolamine + CO2 (R02055, EC 4.1.1.65). Catalysed by phosphatidylserine decarboxylase: Hoch_4583, Hoch_4860.
  Phosphatidylethanolamine <=> Phosphatidate. Phosphatidylethanolamine + H2O <=> Ethanolamine + Phosphatidate (R02051, EC 3.1.4.4). Catalysed by phospholipase D1/2: Hoch_3786.
  Phosphatidate <=> CDP-diacylglycerol. CTP + Phosphatidate <=> Diphosphate + CDP-diacylglycerol (R01799, EC 2.7.7.41). Catalysed by phosphatidate cytidylyltransferase: Hoch_0485.
  Phosphatidylcholine <=> Phosphatidate. Phosphatidylcholine + H2O <=> Phosphatidate + Choline (R01310, EC 3.1.4.4). Catalysed by phospholipase D1/2: Hoch_3786.
  Phosphatidate <=> 1-Acyl-sn-glycerol 3-phosphate. Phosphatidate + CoA <=> 1-Acyl-sn-glycerol 3-phosphate + Acyl-CoA (R02241, EC 2.3.1.51). Catalysed by 1-acyl-sn-glycerol-3-phosphate acyltransferase: Hoch_0084, Hoch_1923.
  Phosphatidylcholine <=> 1,2-Diacyl-sn-glycerol. Phosphatidylcholine + H2O <=> 1,2-Diacyl-sn-glycerol + Choline phosphate (R01312, EC 3.1.4.3). Catalysed by phospholipase C: Hoch_4899.
  Phosphatidylethanolamine <=> 1,2-Diacyl-sn-glycerol. Phosphatidylethanolamine + H2O <=> 1,2-Diacyl-sn-glycerol + Ethanolamine phosphate (R02052, EC 3.1.4.3). Catalysed by phospholipase C: Hoch_4899.
  ADP <=> ATP. ATP + NDP <=> ADP + Nucleoside triphosphate (R00331, EC 2.7.4.6). Catalysed by nucleoside-diphosphate kinase: Hoch_5149.
  L-Glutamate 5-semialdehyde <=> L-Glutamyl 5-phosphate. L-Glutamate 5-semialdehyde + Orthophosphate + NADP+ <=> L-Glutamyl 5-phosphate + NADPH + H+ (R03313, EC 1.2.1.41). Catalysed by glutamate-5-semialdehyde dehydrogenase: Hoch_0431.
  N-Acetyl-L-glutamate 5-semialdehyde <=> N-Acetyl-L-glutamate 5-phosphate. N-Acetyl-L-glutamate 5-semialdehyde + Orthophosphate + NADP+ <=> N-Acetyl-L-glutamate 5-phosphate + NADPH + H+ (R03443, EC 1.2.1.38). Catalysed by N-acetyl-gamma-glutamyl-phosphate reductase / acetylglutamate kinase: Hoch_4300.

This pathway is Biosynthesis of secondary metabolites - Haliangium ochraceum.
KEGG pathway hoh01110
